One subsystem of 2702.499 (emmamglass/bacterialvaginosis_interactions), a genome-scale metabolic model of Gardnerella vaginalis: 4 reactions and 2 genes.
The model file names no subsystems; reactions are grouped by the subsystem or pathway that their identifiers have in BiGG, VMH, KEGG or MetaCyc, so a group may be only a fragment of its pathway.
Gene identifiers with a prefix, such as gvg:HMPREF0421_20336, appear to be sequence matches in KEGG and can belong to other species.

1. PYRIDOXINE-4-DEHYDROGENASE-RXN, EC 1.1.1.65
   Pyridoxol + NADP <=> Pyridoxal + NADPH + H+  (cytosol)
   Genes: gvg:HMPREF0421_20336

2. ATP:pyridoxal 5'-phosphotransferase, EC 2.7.1.35
   ATP + Pyridoxal <=> Pyridoxal phosphate + ADP + H+  (cytosol)

3. O-Phospho-4-hydroxy-L-threonine phospho-lyase (adding water), EC 4.2.3.1
   4-(Phosphonooxy)-threonine + H2O => 4-Hydroxy-L-threonine + Phosphate  (cytosol)
   Genes: gvh:HMPREF9231_0704

4. Pyridoxal 5-Phosphate Synthase
   L-Glutamine + Glyceraldehyde3-phosphate + D-Ribulose5-phosphate => 3 H2O + Phosphate + Pyridoxal phosphate + L-Glutamate + H+  (cytosol)

Genes: gvg:HMPREF0421_20336, gvh:HMPREF9231_0704

Subsystem: Vitamin B6 metabolism